Mada106 (Talon-Jost/SynCom): ethylene biosynthesis I (plants)
Organism: an organism or community that the file does not name
3 reactions and 2 genes.

1. ATP:L-methionine S-adenosyltransferase, EC 2.5.1.6, 2.4.2.13
   H2O + ATP + L-Methionine -> PPi + Phosphate + H+ + S-Adenosyl-L-methionine  (cytosol)
   Genes: gnl_DSMZ_unitig_0_quiver_consensus_1772162_1770951

2. S-adenosyl-L-methionine methylthioadenosine-lyase (1-aminocyclopropane-1-carboxylate-forming), EC 4.4.1.14
   S-Adenosyl-L-methionine <-> H+ + 5-Methylthioadenosine + 1-Aminocyclopropane-1-carboxylate  (cytosol)
   Genes: gnl_DSMZ_unitig_0_quiver_consensus_1006130_1004994

3. ATP:L-selenomethione S-adenosyltransferase, EC 2.5.1.6, 2.4.2.13
   H2O + ATP + Selenomethionine -> PPi + Phosphate + H+ + Se-Adenosylselenomethionine  (cytosol)
   Genes: gnl_DSMZ_unitig_0_quiver_consensus_1772162_1770951